AGORA2 Escherichia coli KTE64: Phenylalanine metabolism
Organism: Escherichia coli KTE64
35 reactions and 47 genes.

- 3-hydroxycinnamic acid + proton + Nicotinamide adenine dinucleotide - reduced + O2 → 2,3-dihydroxicinnamic acid + Water + Nicotinamide adenine dinucleotide in the cytosol. 3-hydroxycinnamate hydroxylase (EC 1.14.13.-), encoded by A1U1_RS23150.
- 2,3-dihydroxicinnamic acid + O2 → proton + 2-hydroxy-6-ketononatrienedioate in the cytosol. 2,3-dihydroxycinnamate 1,2-dioxygenase (EC 1.13.11.16), encoded by A1U1_RS23145 or A1U1_RS23355.
- Water + 2-hydroxy-6-ketononatrienedioate → Fumarate + proton + 2-Oxopent-4-enoate in the cytosol. 2-hydroxy-6-ketononotrienedioate hydrolase (EC 3.7.1.14), encoded by A1U1_RS23350.
- Water + 2-Oxopent-4-enoate → 4-Hydroxy-2-oxopentanoate in the cytosol. 2-oxopent-4-enoate hydratase (EC 4.2.1.80), encoded by A1U1_RS23140 or A1U1_RS23345 or WP_000184938.1 or WP_000160708.1.
- 4-Hydroxy-2-oxopentanoate → Acetaldehyde + Pyruvate in the cytosol. 4-hydroxy-2-oxopentanoate aldolase (EC 4.1.3.39), encoded by (A1U1_RS23335 or A1U1_RS23130 or WP_001013499.1 or WP_001013515.1) or (A1U1_RS23335 or WP_001013499.1 or A1U1_RS23130 or WP_001013515.1).
- 3-(3-hydroxy-phenyl)propionate + proton + Nicotinamide adenine dinucleotide - reduced + O2 → 3-(2,3-Dihydroxyphenyl)propanoate + Water + Nicotinamide adenine dinucleotide in the cytosol. 3-(3-hydroxy-phenyl)propionate hydroxylase (EC 1.14.13.-), encoded by A1U1_RS23150.
- 3-(2,3-Dihydroxyphenyl)propanoate + O2 → proton + 2-Hydroxy-6-oxonona-2,4-diene-1,9-dioate in the cytosol. 2,3-dihydroxypheylpropionate 1,2-dioxygenase (EC 1.13.11.16), encoded by A1U1_RS23145 or A1U1_RS23355.
- Water + 2-Hydroxy-6-oxonona-2,4-diene-1,9-dioate → proton + 2-Oxopent-4-enoate + Succinate in the cytosol. 2-hydroxy-6-ketonona-2,4-dienedioic acid hydrolase (EC 3.7.1.-), encoded by A1U1_RS23350.
- D-Erythrose 4-phosphate + Water + Phosphoenolpyruvate → 2-Dehydro-3-deoxy-D-arabino-heptonate 7-phosphate + hydrogenphosphate in the cytosol. 3-deoxy-D-arabino-heptulosonate 7-phosphate synthetase (EC 4.1.2.15), encoded by unknown gene and (A1U1_RS11225 or A1U1_RS21415 or A1U1_RS16125) and unknown gene.
- 2-Dehydro-3-deoxy-D-arabino-heptonate 7-phosphate → 3-Dehydroquinate + hydrogenphosphate in the cytosol. 3-dehydroquinate synthase (EC 4.2.3.4), encoded by A1U1_RS07140 or WP_000439850.1.
- 3-Dehydroquinate → 3-Dehydroshikimate + Water in the cytosol. 3-dehydroquinate dehydratase, irreversible (EC 4.2.1.10), encoded by A1U1_RS16180.
- 3-Dehydroshikimate + proton + Nicotinamide adenine dinucleotide phosphate - reduced ⇌ Nicotinamide adenine dinucleotide phosphate + Shikimate in the cytosol. shikimate dehydrogenase (EC 1.1.1.25), encoded by A1U1_RS07680 or A1U1_RS16185 or WP_000451211.1 or WP_000383469.1.
- Nicotinamide adenine dinucleotide + Shikimate ⇌ 3-Dehydroshikimate + proton + Nicotinamide adenine dinucleotide - reduced in the cytosol. shikimate:NAD+ 3-oxidoreductase, encoded by WP_000383469.1.
- ATP + Shikimate → ADP + proton + Shikimate 5-phosphate in the cytosol. shikimate kinase (EC 2.7.1.71), encoded by 1182671.3.3653_1.peg.
- Phosphoenolpyruvate + Shikimate 5-phosphate ⇌ 5-O-(1-Carboxyvinyl)-3-phosphoshikimate + hydrogenphosphate in the cytosol. 3-phosphoshikimate 1-carboxyvinyltransferase (EC 2.5.1.19), encoded by 1182671.3.827_6.peg.
- 5-O-(1-Carboxyvinyl)-3-phosphoshikimate → chorismate + hydrogenphosphate in the cytosol. chorismate synthase (EC 4.2.3.5), encoded by 1182671.3.2525_9.peg.
- chorismate → Prephenate in the cytosol. chorismate mutase (EC 5.4.99.5), encoded by 1182671.3.2781_10_13.peg or 1182671.3.2782_10_23.peg or 1182671.3.337_10.peg.
- L-Arogenate + 2-Oxoglutarate ⇌ L-glutamate + Prephenate in the cytosol. L-arogenate aminotransferase, encoded by A1U1_RS08640 or WP_001301395.1.
- 2-Oxoglutarate + L-phenylalanine ⇌ L-glutamate + keto-phenylpyruvate in the cytosol. Phenylalanine Transaminase (EC 2.6.1.1, 2.6.1.42, 2.6.1.5, 2.6.1.57, 2.6.1.58, 2.6.1.9), encoded by 1182671.3.1421_21.peg or 1182671.3.2125_20.peg or 1182671.3.4426_16.peg or 1182671.3.5034_17_20.peg or 1182671.3.5034_17_20.peg or 1182671.3.847_21.peg.
- O2 + keto-phenylpyruvate → 2-Hydroxyphenylacetate + Carbon dioxide in the cytosol. Phenylpyruvate:Oxygen Oxidoreductase (Hydroxylating, Decarboxylating) (EC 1.13.11.27), encoded by A1U1_RS02690 or A1U1_RS02690.
- L-Arogenate + Oxaloacetate ⇌ L-aspartate + Prephenate in the cytosol. L-arogenate:2-oxoglutarate aminotransferase (EC 2.6.1.57), encoded by 1182671.3.1421_21.peg or 1182671.3.2125_20.peg or 1182671.3.4426_16.peg or 1182671.3.5034_17_20.peg or 1182671.3.5034_17_20.peg or 1182671.3.847_21.peg.
- proton + Prephenate → Carbon dioxide + Water + keto-phenylpyruvate in the cytosol. prephenate dehydratase (EC 4.2.1.51), encoded by 1182671.3.2781_10_13.peg.
- Nicotinamide adenine dinucleotide phosphate + Quinate ⇌ 3-Dehydroquinate + proton + Nicotinamide adenine dinucleotide phosphate - reduced in the cytosol. L-quinate:NADP+ 3-oxidoreductase, encoded by WP_000383469.1.
- Nicotinamide adenine dinucleotide + Quinate ⇌ 3-Dehydroquinate + proton + Nicotinamide adenine dinucleotide - reduced in the cytosol. Quinate:NAD+ 5-oxidoreductase, encoded by WP_000383469.1.
- proton + Melilotate + Nicotinamide adenine dinucleotide - reduced + O2 → 3-(2,3-Dihydroxyphenyl)propanoate + Water + Nicotinamide adenine dinucleotide in the cytosol. Melilotate 3-monooxygenase (EC 1.14.13.4), encoded by A1U1_RS23150.
- proton + L-phenylalanine → Carbon dioxide + 2-phenylethanamine in the cytosol. L-Phenylalanine Carboxy-Lyase (EC 4.1.1.28, 4.1.1.53), encoded by WP_001005586.1 or A1U1_RS03975.
- proton + Nicotinamide adenine dinucleotide - reduced + O2 + Phenylpropanoate → cis-3-(3-carboxyethyl)-3,5-cyclohexadiene-1,2-diol + Nicotinamide adenine dinucleotide in the cytosol. Phenylpropanoate Dioxygenase (EC 1.14.12.19), encoded by A1U1_RS11520 or A1U1_RS11515 or (A1U1_RS11500 and A1U1_RS11510).
- cis-3-(3-carboxyethyl)-3,5-cyclohexadiene-1,2-diol + Nicotinamide adenine dinucleotide → 3-(2,3-Dihydroxyphenyl)propanoate + proton + Nicotinamide adenine dinucleotide - reduced in the cytosol. 2,3-dihydroxyphenylpropionate dehydrogenase (EC 1.3.1.87), encoded by A1U1_RS11505.
- L-phenylalanine ⇌ trans-Cinnamate + Ammonium in the cytosol. L-Phenylalanine ammonia-lyase, encoded by A1U1_RS00690 or WP_000741484.1.
- trans-Cinnamate + proton + Nicotinamide adenine dinucleotide - reduced + O2 → cis-3-(3-carboxyethenyl)-3,5-cyclohexadiene-1,2-diol + Nicotinamide adenine dinucleotide in the cytosol. Cinnamate dioxygenase (EC 1.14.12.19, 1.14.12.-), encoded by A1U1_RS11520 or A1U1_RS11515.
- cis-3-(3-carboxyethenyl)-3,5-cyclohexadiene-1,2-diol + Nicotinamide adenine dinucleotide → 2,3-dihydroxicinnamic acid + proton + Nicotinamide adenine dinucleotide - reduced in the cytosol. 2,3-dihydroxycinnamate dehydrogenase (EC 1.3.1.87), encoded by A1U1_RS11505.
- Water + Nicotinamide adenine dinucleotide + phenylacetaldehyde → 2 proton + Nicotinamide adenine dinucleotide - reduced + phenylacetate in the cytosol. Phenylacetaldehyde:NAD+ Oxidoreductase Phenylalanine Metabolism Styrene Degradation (EC 1.2.1.5), encoded by A1U1_RS17850.
- ATP + Coenzyme A + phenylacetate → AMP + phenylacetyl-CoA(4-) + Diphosphate in the cytosol. Phenylacetate Coenzyme A Ligase (EC 6.2.1.30), encoded by A1U1_RS17785.
- Water + O2 + phenylacetyl-CoA(4-) → cis-dihydrodiol derivative of phenylacetyl-CoA in the cytosol. predicted multicomponent oxygenase/reductase subunit for phenylacetic acid degradation (EC 1.14.13.149), no gene assigned.
- Coenzyme A + cis-dihydrodiol derivative of phenylacetyl-CoA + Water → Acetyl-CoA + 3-hydroxyadipyl-CoA in the cytosol. Beta-ketoadipyl-CoA thiolase (EC 2.3.1.16), no gene assigned.

Genes: A1U1_RS23150, 1182671.3.2781_10_13.peg, 1182671.3.2782_10_23.peg, 1182671.3.337_10.peg, 1182671.3.2525_9.peg, A1U1_RS11520, A1U1_RS11515, A1U1_RS11225, A1U1_RS21415, A1U1_RS16125, A1U1_RS11505, A1U1_RS23145, A1U1_RS23355, A1U1_RS07140, WP_000439850.1, A1U1_RS16180, A1U1_RS23350, A1U1_RS23335, A1U1_RS23130, WP_001013499.1, WP_001013515.1, A1U1_RS08640, WP_001301395.1, 1182671.3.1421_21.peg, 1182671.3.2125_20.peg, 1182671.3.4426_16.peg, 1182671.3.5034_17_20.peg, 1182671.3.847_21.peg, A1U1_RS23140, A1U1_RS23345, WP_000184938.1, WP_000160708.1, A1U1_RS17785, WP_001005586.1, A1U1_RS03975, A1U1_RS02690, A1U1_RS11500, A1U1_RS11510, 1182671.3.827_6.peg, A1U1_RS00690, WP_000741484.1, WP_000383469.1, A1U1_RS07680, A1U1_RS16185, WP_000451211.1, 1182671.3.3653_1.peg, A1U1_RS17850